One subsystem of output_orthofinder_from_ec042 (PaulineGHG/aucomana), a genome-scale metabolic model of an organism or community that the file does not name: 5 reactions and 6 genes.

1. alpha-galactosidase
   stachyose + H2O => raffinose + α-D-galactopyranose  (cytosol)
   Genes: EcHS_A4360

2. galactokinase
   α-D-galactopyranose + ATP <=> H+ + α-D-galactose 1-phosphate + ADP  (cytosol)
   Genes: EcHS_A0811

3. galactose-1-phosphate uridylyltransferase
   UDP-α-D-glucose + α-D-galactose 1-phosphate <=> UDP-α-D-galactose + α-D-glucopyranose 1-phosphate  (cytosol)
   Genes: EcHS_A0812

4. UDP-glucose 4-epimerase
   UDP-α-D-glucose <=> UDP-α-D-galactose  (cytosol)
   Genes: EcHS_A0813

5. UTP--glucose-1-phosphate uridylyltransferase
   α-D-glucopyranose 1-phosphate + H+ + UTP <=> UDP-α-D-glucose + diphosphate  (cytosol)
   Genes: (EcHS_A1344) or (EcHS_A2202)

Subsystem: stachyose degradation